One subsystem of combined_model_with_databases_subs (diCenzo-Lab/011_2023_Soybean_FBA), a genome-scale metabolic model of an organism or community that the file does not name: 4 reactions and 10 genes.

reaction | equation | compartment | EC | gene rule | PMID
Shoot R HOMOSERKIN-RXN p | Shoot_MNXM353 + Shoot_MNXM3 → Shoot_MNXM1334 + Shoot_MNXM1 + Shoot_MNXM7 | compartment p | - | Shoot_GN7V-66533 or Shoot_GN7V-62296 | -
Shoot R THRESYN-RXN p | Shoot_MNXM1334 + Shoot_MNXM2 → Shoot_MNXM142 + Shoot_MNXM9 | compartment p | - | Shoot_GN7V-43320 or Shoot_GN7V-56345 or Shoot_GN7V-61626 | -
Root R HOMOSERKIN-RXN p | Root_MNXM353 + Root_MNXM3 → Root_MNXM1334 + Root_MNXM1 + Root_MNXM7 | compartment p | - | Root_GN7V-66533 or Root_GN7V-62296 | -
Root R THRESYN-RXN p | Root_MNXM1334 + Root_MNXM2 → Root_MNXM142 + Root_MNXM9 | compartment p | - | Root_GN7V-43320 or Root_GN7V-56345 or Root_GN7V-61626 | -

Genes: Shoot_GN7V-66533, Shoot_GN7V-62296, Shoot_GN7V-43320, Shoot_GN7V-56345, Shoot_GN7V-61626, Root_GN7V-66533, Root_GN7V-62296, Root_GN7V-43320, Root_GN7V-56345, Root_GN7V-61626

Subsystem: Glycine, serine and threonine metabolism rn01100 Metabolic pathways rn01110 Biosynthesis of secondary metabolites rn01120 Microbial metabolism in diverse environments rn01230 Biosynthesis of amino acids MODULE M00018 Threonine biosynthesis, aspartate => homoserine => threonine